Glycolysis / Gluconeogenesis in Homo sapiens
Subsystem of blankName (saracardoso/Metabolic_Models), a genome-scale metabolic model of Homo sapiens. It holds 40 reactions and 81 genes.

- ethanol + NAD+ → acetaldehyde + H+ + NADH in the cytosol. MAR03905 (EC 1.1.1.1, 1.1.1.71), encoded by ADHFE1 or ADH6 or PTGR3 or ADH1A or ADH7 or ADH1B or ADH5 or ADH4 or ADH1C. PMID 10868354, 12491384, 12818203, 14674758, 15289102, 15299346, 15327949, 15682493, 15713978. Closed in the default model.
- acetaldehyde + H2O + NADP+ → acetate + 2 H+ + NADPH in the cytosol. MAR04283 (EC 1.2.1.5), encoded by ALDH3B1 or ALDH3A1 or ALDH3B2 or ALDH1A3. PMID 16411662, 2060039, 7779080, 8155713, 8605195, 9228057. Closed in the default model.
- acetate + ATP + CoA → acetyl-CoA + AMP + PPi in the cytosol. MAR04097 (EC 6.2.1.1), encoded by ACSS2. PMID 10843999, 11150295, 2884217, 4737256, 5995. Closed in the default model.
- acetate + ATP + H+ → acetyl adenylate + PPi in the cytosol. MAR04133 (EC 6.2.1.1), encoded by ACSS2. PMID 10843999, 14086739, 238571, 2901103. Closed in the default model.
- acetyl adenylate + CoA → acetyl-CoA + AMP + H+ in the cytosol. MAR04108 (EC 6.2.1.1), encoded by ACSS2. PMID 10843999, 14086739, 238571, 2901103. Closed in the default model.
- ethanol + NADP+ → acetaldehyde + H+ + NADPH in the cytosol. MAR03907 (EC 1.1.1.2), encoded by AKR1A1.
- CoA + NAD+ + pyruvate → acetyl-CoA + CO2 + NADH in the mitochondria. MAR04137 (EC 1.2.4.1, 2.3.1.12, 1.8.1.4, 1.2.1.51), encoded by DLD and PDHX and (PDHA1 or PDHA2) and DLAT and PDHB. PMID 11079566, 2643922, 8548923, 2249846.
- H+ + NADH + pyruvate ⇌ L-lactate + NAD+ in the peroxisome. MAR04281 (EC 1.1.1.27), encoded by LDHB or LDHA or UEVLD or LDHC or LDHAL6A or LDHAL6B. PMID 12042361, 17045662, 7449128, 9927705.
- acetaldehyde + H2O + NAD+ → acetate + 2 H+ + NADH in the mitochondria. MAR08357 (EC 1.2.1.3), encoded by ALDH3A2 or ALDH2 or ALDH1B1 or ALDH9A1 or ALDH7A1. Closed in the default model.
- acetate + ATP + CoA → acetyl-CoA + AMP + PPi in the mitochondria. MAR04099 (EC 6.2.1.1), encoded by ACSS3 or ACSS1. PMID 10843999, 11150295, 2884217, 4737256, 5995. Closed in the default model.
- H2O + methylglyoxal + NADP+ → 2 H+ + NADPH + pyruvate in the cytosol. MAR04360 (EC 1.2.1.49), encoded by PTGR3. PMID 20958, 4383524, 4391087, 6014, 7107625, 7107626, 7144586, 7763257, 7993370. Closed in the default model.
- H+ + NADH + pyruvate → L-lactate + NAD+ in the cytosol. MAR04388 (EC 1.1.1.27), encoded by LDHB or LDHA or UEVLD or LDHC or LDHAL6A or LDHAL6B. PMID 12042361, 17045662, 7449128, 9927705. Closed in the default model.
- 2-phospho-D-glycerate ⇌ H2O + PEP in the cytosol. MAR04363 (EC 4.2.1.11), encoded by ENO1 or ENO3 or ENO2. PMID 3536714, 7357031.
- ADP + H+ + PEP → ATP + pyruvate in the cytosol. MAR04358 (EC 2.7.1.40), encoded by PKM or TMEM54 or PKLR or HCN3. PMID 1009117, 7154942. Closed in the default model.
- 2-phospho-D-glycerate → 3-phospho-D-glycerate in the cytosol. MAR04365 (EC 5.4.2.11), encoded by PGAM2 or PGAM1 or BPGM or PGAM4. PMID 2840859, 6322090, 9688259. Closed in the default model.
- 1,3-bisphospho-D-glycerate + ADP → 3-phospho-D-glycerate + ATP in the cytosol. MAR04368 (EC 2.7.2.3), encoded by CRISP3 or PGK1 or MIA3 or PGK2. PMID 367367, 4203909. Closed in the default model.
- 1,3-bisphospho-D-glycerate + H2O → 3-phospho-D-glycerate + H+ + Pi in the cytosol. MAR04370 (EC 3.6.1.7), encoded by ACYP1 or ACYP2. Closed in the default model.
- 1,3-bisphospho-D-glycerate → 2,3-bisphospho-D-glycerate + H+ in the cytosol. MAR04371 (EC 5.4.2.1, 5.4.2.4), encoded by PGAM2 or PGAM1 or BPGM or PGAM4.
- 2,3-bisphospho-D-glycerate + H2O → 3-phospho-D-glycerate + Pi in the cytosol. MAR04372 (EC 3.1.3.13), encoded by BPGM. Closed in the default model.
- 1,3-bisphospho-D-glycerate + H+ + NADH ⇌ GAP + NAD+ + Pi in the cytosol. MAR04373 (EC 1.2.1.12), encoded by GAPDHS or GAPDH. PMID 12027953, 14993695, 3370218, 7144574.
- DHAP + GAP ⇌ fructose-1,6-bisphosphate in the cytosol. MAR04375 (EC 4.1.2.13), encoded by ALDOC or ALDOB or ALDOA or LOC112694756. PMID 10641038, 10797566, 12417303, 12676688, 1392515, 2752067.
- fructose-1,6-bisphosphate + H2O → fructose-6-phosphate + Pi in the cytosol. MAR04377 (EC 3.1.3.11), encoded by FBP2 or FBP1. PMID 15295071, 214743, 3032541. Closed in the default model.
- ATP + fructose-6-phosphate → ADP + fructose-1,6-bisphosphate + H+ in the cytosol. MAR04379 (EC 2.7.1.11), encoded by PFKP or PFKL or PFKM. PMID 12049998, 5667967. Closed in the default model.
- fructose-6-phosphate + UTP → fructose-1,6-bisphosphate + H+ + UDP in the cytosol. MAR04301 (EC 2.7.1.11), encoded by PFKP or PFKL or PFKM or CFAP410. PMID 11945275, 4276999. Closed in the default model.
- fructose-6-phosphate → glucose-6-phosphate in the cytosol. MAR04381 (EC 5.3.1.9), encoded by GPI. PMID 2272676, 2843500. Closed in the default model.
- glucose-1-phosphate ⇌ glucose-6-phosphate in the cytosol. MAR04396 (EC 5.4.2.2, 5.4.2.5, 5.4.2.6, 5.2.2.2), encoded by PGM1 or PGM5 or PGM2. PMID 600270.
- beta-D-glucose-6-phosphate ⇌ glucose-6-phosphate in the cytosol. MAR07748 (EC 5.3.1.9), encoded by GPI.
- beta-D-glucose-6-phosphate ⇌ fructose-6-phosphate in the cytosol. MAR07749 (EC 5.3.1.9), encoded by GPI.
- DHAP ⇌ GAP in the cytosol. MAR04391 (EC 5.3.1.1), encoded by TPI1. PMID 1168838, 15262334, 15522269, 1959537, 2339591.
- glucose-6-phosphate + H2O → glucose + Pi in the endoplasmic reticulum. MAR04521 (EC 3.1.3.9), encoded by G6PC1 or G6PC3 or G6PC2. PMID 12101013, 12485600, 1662952, 6291517, 6321405, 6935637. Closed in the default model.
- H+ + lipoamide + pyruvate → CO2 + S-acetyldihydrolipoamide in the mitochondria. MAR06410 (EC 1.2.4.1), encoded by (PDHA1 and PDHB) or (PDHA2 and PDHB). PMID 18032470, 2323578, 2748588.
- CoA + S-acetyldihydrolipoamide → acetyl-CoA + dihydrolipoamide in the mitochondria. MAR06412 (EC 2.3.1.12), encoded by (DLD and PDHA1 and DLAT and PDHB) or (DLD and DLAT and PDHA2 and PDHB). PMID 12108679, 14741190.
- beta-D-glucose ⇌ glucose in the cytosol. MAR07745 (EC 5.1.3.3), encoded by GALM.
- ATP + glucose → ADP + glucose-6-phosphate + H+ in the cytosol. MAR04394 (EC 2.7.1.1, 2.7.1.2, 2.7.1.147), encoded by GCK or HKDC1 or HK1 or ADPGK or HK2 or HK3. PMID 16906315, 7061426, 7150652, 8717435. Closed in the default model.
- ATP + beta-D-glucose → ADP + beta-D-glucose-6-phosphate + H+ in the cytosol. MAR07746 (EC 2.7.1.1, 2.7.1.2), encoded by GCK or HKDC1 or HK1 or HK2 or HK3. Closed in the default model.
- ADP + beta-D-glucose → AMP + beta-D-glucose-6-phosphate + H+ in the cytosol. MAR07747 (EC 2.7.1.147), encoded by ADPGK.
- ethanol + H2O2 → acetaldehyde + 2 H2O in the peroxisome. MAR08360 (EC 1.11.1.6), encoded by CAT.
- ethanol + H+ + NADPH + O2 → acetaldehyde + 2 H2O + NADP+ in the cytosol. MAR08757, encoded by CYP2E1. Closed in the default model.
- FAD [mitochondria] + sn-glycerol-3-phosphate [cytosol] → DHAP [cytosol] + FADH2 [mitochondria]. Glycerol-3-Phosphate Dehydrogenase (FAD), Mitochondrial (EC 1.1.99.5), encoded by GPD2. PMID 11385633, 8549872. Closed in the default model.
- DHAP + erythrose-4-phosphate → sedoheptulose-1,7-bisphosphate in the cytosol. MAR04355 (EC 4.1.2.13), encoded by ALDOC or ALDOB or ALDOA or LOC112694756. PMID 10214945, 2198022, 4052378, 4084320, 6952783.